Pathway: Vitamin B6 metabolism - Chryseobacterium sp. Y16C
KEGG pathway chrt00750
Organism: Chryseobacterium sp. Y16C (Prokaryotes > Bacteria > Bacteroidota > Chryseobacterium)
Projected from a reference pathway through KEGG orthologs, so not all of it need apply to this organism.
Only part of this genome's gene assignments is listed here.
Class: Metabolism > Metabolism of cofactors and vitamins

Reactions
* 2-Oxo-3-hydroxy-4-phosphobutanoate <=> O-Phospho-4-hydroxy-L-threonine. O-Phospho-4-hydroxy-L-threonine + 2-Oxoglutarate <=> 2-Oxo-3-hydroxy-4-phosphobutanoate + L-Glutamate (R05085, EC 2.6.1.52). Catalysed by phosphoserine aminotransferase: serC (MKS83_02105).
* Pyridoxine phosphate => Pyridoxal phosphate. Pyridoxine phosphate + Oxygen <=> Hydrogen peroxide + Pyridoxal phosphate (R00278, EC 1.4.3.5). Catalysed by pyridoxamine 5'-phosphate oxidase: pdxH (MKS83_09230).
* O-Phospho-4-hydroxy-L-threonine => 4-Hydroxy-L-threonine. O-Phospho-4-hydroxy-L-threonine + H2O <=> 4-Hydroxy-L-threonine + Orthophosphate (R05086, EC 4.2.3.1). Catalysed by threonine synthase: thrC (MKS83_09735).
* Pyridoxine <=> Pyridoxal. Pyridoxine + Oxygen <=> Pyridoxal + Hydrogen peroxide (R01711, EC 1.4.3.5). Catalysed by pyridoxamine 5'-phosphate oxidase: pdxH.
* Pyridoxamine phosphate => Pyridoxal phosphate. Pyridoxamine phosphate + H2O + Oxygen <=> Pyridoxal phosphate + Ammonia + Hydrogen peroxide (R00277, EC 1.4.3.5). Catalysed by pyridoxamine 5'-phosphate oxidase: pdxH.
* Pyridoxamine <=> Pyridoxal. Pyridoxamine + H2O + Oxygen <=> Pyridoxal + Ammonia + Hydrogen peroxide (R01710, EC 1.4.3.5). Catalysed by pyridoxamine 5'-phosphate oxidase: pdxH.
